Folate Metabolism in an organism or community that the file does not name
Subsystem of P3_C3 (Mvgnu/glyclact), a genome-scale metabolic model of an organism or community that the file does not name. It holds 7 reactions and 6 genes.
The model file names no subsystems; reactions are grouped by the subsystem or pathway that their identifiers have in BiGG, VMH, KEGG or MetaCyc, so a group may be only a fragment of its pathway.

1. Folate reductase (FOLR2), EC 1.5.1.3
   Folate + NADPH + H+ -> 7,8-Dihydrofolate + NADP+  (cytosol)
   Genes: POJMIMBI_01893
   Rhea 31103, 31104; KEGG R02236; MetaNetX MNXR97400

2. Formate-tetrahydrofolate ligase (FTHFLi), EC 6.3.4.3
   ATP + Formate + 5,6,7,8-Tetrahydrofolate -> 10-Formyltetrahydrofolate + ADP + Phosphate  (cytosol)
   Genes: POJMIMBI_01526
   Rhea 20221, 20222; KEGG R00943; MetaNetX MNXR99672

3. Methenyltetrahydrofolate cyclohydrolase (MTHFC), EC 1.5.1.15, 3.5.4.9
   H2O + 5,10-Methenyltetrahydrofolate <-> 10-Formyltetrahydrofolate + H+  (cytosol)
   Genes: POJMIMBI_02527
   Rhea 23700, 23701; KEGG R01655; MetaNetX MNXR101748

4. 2-amino-4-hydroxy-6-hydroxymethyldihydropteridine diphosphokinase (HPPK)
   2 Amino 4 hydroxy 6 hydroxymethyl 7 8 dihydropteridine + ATP -> 2 Amino 4 hydroxy 6 hydroxymethyl 7 8 dihydropteridine diphosphate + AMP + H+  (cytosol)
   Genes: POJMIMBI_01898
   MetaNetX MNXR138523

5. Dihydropteroate synthase (FOLD3), EC 2.5.1.15
   2 Amino 4 hydroxy 6 hydroxymethyl 7 8 dihydropteridine diphosphate + 4-Aminobenzoate -> Dihydropteroate + Diphosphate  (cytosol)
   Genes: POJMIMBI_01899
   MetaNetX MNXR143108

6. Methylenetetrahydrofolate dehydrogenase (NADP) (MTHFD), EC 1.5.1.5
   5,10-Methylenetetrahydrofolate + NADP+ <-> 5,10-Methenyltetrahydrofolate + NADPH  (cytosol)
   Genes: POJMIMBI_02527
   Rhea 22812, 22813; KEGG R01220; MetaNetX MNXR101749

7. 5 10 methylenetetrahydrofolatereductase  NADPH (MTHFR3), EC 1.5.1.20
   2 H+ + 5,10-Methylenetetrahydrofolate + NADPH -> 5-Methyltetrahydrofolate + NADP+  (cytosol)
   Genes: POJMIMBI_01350
   Rhea 19817, 19818; KEGG R01224; MetaNetX MNXR101752

Genes: POJMIMBI_01899, POJMIMBI_01893, POJMIMBI_01526, POJMIMBI_01898, POJMIMBI_02527, POJMIMBI_01350